One subsystem of 1391_or_mb1_mdr_rdr_dp_mb2_lib_bz_fix (JorgeAEP/JorgeEspejel_MasterThesis), a genome-scale metabolic model of an organism or community that the file does not name: 4 reactions and 1 gene.
The model file names no subsystems; reactions are grouped by the subsystem or pathway that their identifiers have in BiGG, VMH, KEGG or MetaCyc, so a group may be only a fragment of its pathway.

reaction | equation | compartment | EC | gene rule | PMID
3-hydroxyacyl-[acyl-carrier-protein] dehydratase (n-C4:0) | (R)-3-Hydroxybutanoyl-[acyl-carrier protein] -> But-2-enoyl-[acyl-carrier protein] + H2O | cytosol | - | - | -
3-oxoacyl-[acyl-carrier-protein] reductase (n-C4:0) | NADP+ + (R)-3-Hydroxybutanoyl-[acyl-carrier protein] <-> Acetoacetyl-ACP + H+ + NADPH | cytosol | - | OHNHND_01138 | -
PE160 desaturase  pe C160  pe C161d9 | 2 H+ + 2 NADPH + 2 O2 + Phosphatidylethanolamine (dihexadecanoyl, n-C16:0) -> 4 H2O + 2 NADP+ + Phosphatidylethanolamine (dihexadec-9enoyl, n-C16:1) | cytosol | - | - | -
PG160 desaturase  pg C160  pg C161d9 | 2 H+ + 2 NADPH + 2 O2 + Phosphatidylglycerol (dihexadecanoyl, n-C16:0) -> 4 H2O + 2 NADP+ + Phosphatidylglycerol (dihexadec-9-enoyl, n-C16:1) | cytosol | - | - | -

Subsystem: Fatty acid biosynthesis